Actinobacillus pleuropneumoniae L20 (Tharos-ux/miscoto_tp): Pyrimidine catabolism
Organism: Actinobacillus pleuropneumoniae serovar 5b str. L20
13 reactions and 9 genes.

reaction | equation | compartment | EC | gene rule | PMID
CSND: Cytosine deaminase | Water + proton + cytosine => Ammonium + uracil | cytosol | 3.5.4.1 | g.1403.peg.557 | -
PYNP2r: pyrimidine-nucleoside phosphorylase (uracil) | hydrogenphosphate + Uridine <=> uracil + alpha-D-Ribose 1-phosphate | cytosol | 2.4.2.2 | g.1403.peg.1471 | -
DCTPAH: dCTP aminohydrolase (dUMP-forming) | 2 Water + dCTP => Ammonium + Diphosphate + dUMP | cytosol | - | g.1403.peg.372 | -
NTD1: 5'-nucleotidase (dUMP) | Water + dUMP => hydrogenphosphate + Deoxyuridine | cytosol | 3.1.3.5 | g.1403.peg.640 or g.1403.peg.1214 or g.1403.peg.1638 | -
DUTPDP: dUTP diphosphatase | Water + dUTP => proton + Diphosphate + dUMP | cytosol | 3.6.1.-, 3.6.1.23, 3.6.1.9 | g.1403.peg.1218 | -
MCSNAH1r: 5-Methylcytosine aminohydrolase | Water + proton + 5-Methylcytosine => Ammonium + Thymine | cytosol | 3.5.4.1 | g.1403.peg.557 | -
NTD3: 5'-nucleotidase (dCMP) | Water + dCMP => hydrogenphosphate + Deoxycytidine | cytosol | 3.1.3.5 | g.1403.peg.1214 or g.1403.peg.640 | -
DCYTD: deoxycytidine deaminase | Water + proton + Deoxycytidine => Ammonium + Deoxyuridine | cytosol | 3.5.4.14 | g.1403.peg.372 or g.1403.peg.2003 | -
NTD4: 5'-nucleotidase (CMP) | Water + CMP => hydrogenphosphate + Cytidine | cytosol | 3.1.3.5 | g.1403.peg.640 or g.1403.peg.1214 | -
CYTD: cytidine deaminase | Water + proton + Cytidine => Ammonium + Uridine | cytosol | 3.5.4.5 | g.1403.peg.372 or g.1403.peg.2003 | -
NTD5: 5'-nucleotidase (dTMP) | Water + dTMP => hydrogenphosphate + Thymidine | cytosol | 3.1.3.5 | g.1403.peg.640 or g.1403.peg.1214 | -
UP4GH: P1,P4-Bis(5-nucleosyl)-tetraphosphate nucleotidohydrolase | Water + P1,P4-Bis(5-uridyl) tetraphosphate; UppppU <=> 2 proton + UMP + UTP | cytosol | 3.6.1.17 | g.1403.peg.458 | -
NTD2: 5'-nucleotidase (UMP) | Water + UMP => hydrogenphosphate + Uridine | cytosol | 3.1.3.5 | g.1403.peg.1214 or g.1403.peg.640 | -